A KEGG organism pathway
Organism: Halobacterium sp. NMX12-1 (Prokaryotes > Archaea > Methanobacteriota > Halobacterium)
Derived from the reference map by orthology, which does not show that the pathway is active here.
Only part of this genome's gene assignments is listed here.

[Reactions]
  Tetrahydrofolate <=> 5,10-Methylenetetrahydrofolate. 5,10-Methylenetetrahydrofolate + Glycine + H2O <=> Tetrahydrofolate + L-Serine (R00945, EC 2.1.2.1). Catalysed by glycine hydroxymethyltransferase: glyA (ABSL23_13175).
  5,10-Methylenetetrahydrofolate <=> Tetrahydrofolate. 5,10-Methylenetetrahydrofolate + dUMP + NADPH + H+ <=> Tetrahydrofolate + dTMP + NADP+ (R06613, EC 2.1.1.148). Catalysed by thymidylate synthase (FAD): thyX (ABSL23_11710).
  5,10-Methenyltetrahydrofolate => Tetrahydrofolate. 5'-Phosphoribosylglycinamide + 5,10-Methenyltetrahydrofolate + H2O <=> 5'-Phosphoribosyl-N-formylglycinamide + Tetrahydrofolate (R04326, EC 2.1.2.2). Catalysed by phosphoribosylglycinamide/phosphoribosylaminoimidazolecarboxamide formyltransferase: purH (ABSL23_07865).
  10-Formyltetrahydrofolate <=> Tetrahydrofolate. 10-Formyltetrahydrofolate + 5'-Phosphoribosylglycinamide <=> Tetrahydrofolate + 5'-Phosphoribosyl-N-formylglycinamide (R04325, EC 2.1.2.2). Catalysed by phosphoribosylglycinamide/phosphoribosylaminoimidazolecarboxamide formyltransferase: purH.
  10-Formyltetrahydrofolate <=> Tetrahydrofolate. 10-Formyltetrahydrofolate + 1-(5'-Phosphoribosyl)-5-amino-4-imidazolecarboxamide <=> Tetrahydrofolate + 1-(5'-Phosphoribosyl)-5-formamido-4-imidazolecarboxamide (R04560, EC 2.1.2.3). Catalysed by phosphoribosylglycinamide/phosphoribosylaminoimidazolecarboxamide formyltransferase: purH.

[Other genes on the map]
  gcvPA (ABSL23_14505): glycine cleavage system P protein (glycine dehydrogenase) subunit 1 [K00282; EC 1.4.4.2]
  lpdA (ABSL23_04875): dihydrolipoyl dehydrogenase [K00382; EC 1.8.1.4]
  gcvH (ABSL23_14515): glycine cleavage system H protein [K02437]

Name of this pathway: One carbon pool by folate - Halobacterium sp. NMX12-1
KEGG pathway hanx00670
Class: Metabolism > Metabolism of cofactors and vitamins
